Tyrosine metabolism in Pseudomonas aeruginosa MPAO1 P1
Subsystem of AGORA2 Pseudomonas aeruginosa MPAO1 P1, a genome-scale metabolic model of Pseudomonas aeruginosa MPAO1 P1, version 2.01. It holds 21 reactions and 37 genes.
Reactions are grouped by the subsystem they have in other AGORA2 strains.

1. 3, 4-Dihydroxyphenylethyleneglycol:NAD+ Oxidoreductase, EC 1.1.1.1
   3,4-Dihydroxymandelaldehyde + H+ + NADH <=> 3,4-Dihydroxyphenylethyleneglycol + NAD+  (cytoplasm)
   Genes: WP_003113026.1 or WP_003113749.1 or O1O_RS41635 or O1O_RS43055 or WP_003113628.1 or O1O_RS47715 or O1O_RS31755 or O1O_RS48170 or O1O_RS43845

2. 3-Hydroxyphenylacetate,NADH:oxygen oxidoreductase (3-hydroxylating), EC 1.14.13.3
   3-Hydroxyphenylacetate + H+ + NADH + O2 => (3,4-dihydroxyphenyl)acetate + H2O + NAD+  (cytoplasm)
   Genes: O1O_RS37425 or O1O_RS43750

3. 3,4-dihydroxyphenylacetate 2,3-dioxygenase, EC 1.13.11.15
   (3,4-dihydroxyphenyl)acetate + O2 => 5-Carboxymethyl-2-hydroxymuconate semialdehyde + H+  (cytoplasm)
   Genes: O1O_RS37250 or O1O_RS37250

4. 4 carboxy 2 hydroxymuconate 6 semialdehyde dehydrogenase, EC 1.1.1.312
   5-Carboxymethyl-2-hydroxymuconate semialdehyde + H2O + NAD+ => 5-Carboxymethyl-2-hydroxymuconate + 2 H+ + NADH  (cytoplasm)
   Genes: O1O_RS37255

5. 5 carboxymethyl 2 hydroxymuconate delta isomerase, EC 5.3.3.10
   5-Carboxymethyl-2-hydroxymuconate <=> 5-Carboxy-2-oxohept-3-enedioate  (cytoplasm)
   Genes: O1O_RS37245

6. 5 carboxy 2 oxohept 3 enedioate decarboxylation, EC 4.1.1.68
   5-Carboxy-2-oxohept-3-enedioate + H+ => 2-Hydroxyhepta-2-4-dienedioate + CO2  (cytoplasm)
   Genes: O1O_RS37260 or O1O_RS37265

7. 2-hydroxyhepta-2,4-diene-1,7-dioate isomerase, EC 4.1.1.68
   2-Hydroxyhepta-2-4-dienedioate <=> 2-Oxohept-3-ene-1,7-dioate  (cytoplasm)
   Genes: O1O_RS37260 or O1O_RS37265

8. 2-oxo-hept-3-ene-1,7-dioate hydratase, EC 4.2.1.-
   2-Oxohept-3-ene-1,7-dioate + H2O => 2,4-Dihydroxyhept-2-enedioate  (cytoplasm)
   Genes: O1O_RS37235 or WP_003101261.1

9. 2,4-dihydroxyhept-2-ene-1,7-dioic acid aldolase, EC 4.1.2.52
   2,4-Dihydroxyhept-2-enedioate => Pyruvate + Succinic semialdehyde  (cytoplasm)
   Genes: WP_003113007.1 or O1O_RS37230

10. 4-hydroxyphenylacetate,nadh[c]:oxygen oxidoreductase (3-hydroxylating), EC 1.14.13.3
   4-hydroxyphenylacetate + H+ + NADH + O2 => (3,4-dihydroxyphenyl)acetate + H2O + NAD+  (cytoplasm)
   Genes: O1O_RS43750 or O1O_RS37425

11. Gentisate:oxygen 1,2-oxidoreductase (decyclizing)
   2,5-dihydroxybenzoate + O2 <=> H+ + Maleylpyruvate  (cytoplasm)
   Genes: WP_003113291.1 or O1O_RS39795

12. Arogenate dehydrogenase (NAD+), EC 1.3.1.43
   L-Arogenate + NAD+ <=> CO2 + NADH + L-tyrosine  (cytoplasm)
   Genes: 1131757.3.2299_23_6.peg

13. Tyrosine Transaminase, EC 2.6.1.1, 2.6.1.5, 2.6.1.57, 2.6.1.9
   2-Oxoglutarate + L-tyrosine <=> 3-(4-hydroxyphenyl)pyruvate + L-glutamate  (cytoplasm)
   Genes: 1131757.3.1507_21.peg or 1131757.3.2280_16.peg or 1131757.3.928_20.peg

14. 4-Hydroxyphenylpyruvate:Oxygen Oxidoreductase, EC 1.13.11.27
   3-(4-hydroxyphenyl)pyruvate + O2 => CO2 + homogentisate  (cytoplasm)
   Genes: WP_003106569.1 or O1O_RS49485 or O1O_RS33875 or O1O_RS33875 or O1O_RS49485 or WP_003106569.1

15. Homogentisate:Oxygen 1, 2-Oxidoreductase (Decyclizing), EC 1.13.11.5
   homogentisate + O2 => 4-maleylacetoacetate + H+  (cytoplasm)
   Genes: WP_003100397.1 or O1O_RS41725

16. indolepyruvate ferredoxin oxidoreductase (hydroxyphenylpyvurate), EC 1.2.7.8
   3-(4-hydroxyphenyl)pyruvate + CoA + Oxidized ferredoxin + H+ <=> CO2 + Reduced ferredoxin + 4-Hydroxyphenylacetyl-CoA  (cytoplasm)

17. phenylacetate-CoA ligase (hydroxyphenylacetate), EC 6.2.1.-
   4-hydroxyphenylacetate + ATP + CoA <=> AMP + 4-Hydroxyphenylacetyl-CoA + Diphosphate  (cytoplasm)

18. prephenate dehydrogenase, EC 1.3.1.12
   NAD+ + Prephenate => 3-(4-hydroxyphenyl)pyruvate + CO2 + NADH  (cytoplasm)
   Genes: 1131757.3.2299_23_6.peg

19. PrephenateNADP+ oxidoreductase(decarboxylating), EC 1.3.1.13
   NADP+ + Prephenate => 3-(4-hydroxyphenyl)pyruvate + CO2 + NADPH  (cytoplasm)
   Genes: O1O_RS41080

20. ATP:[protein]-L-tyrosine O-phosphotransferase (receptor-type)
   ATP + H+ + Protein tyrosine <=> Protein Tyrosine Phosphate + ADP  (cytoplasm)
   Genes: WP_003112961.1 or WP_003112510.1 or WP_003114397.1 or WP_003102170.1

21. Catechol O-Methyltransferase, EC 2.1.1.6
   S-Adenosyl-L-methionine + Tyramine => N-methyltyraminium + S-Adenosyl-L-homocysteine + H+  (cytoplasm)
   Genes: O1O_RS47280

Genes: WP_003113026.1, WP_003113749.1, O1O_RS41635, O1O_RS43055, WP_003113628.1, O1O_RS47715, O1O_RS31755, O1O_RS48170, O1O_RS43845, WP_003106569.1, O1O_RS49485, O1O_RS33875, O1O_RS37425, O1O_RS43750, O1O_RS37255, O1O_RS37260, O1O_RS37265, O1O_RS37245, WP_003113007.1, O1O_RS37230, O1O_RS37250, WP_003113291.1, O1O_RS39795, WP_003100397.1, O1O_RS41725, 1131757.3.2299_23_6.peg, O1O_RS37235, WP_003101261.1, O1O_RS41080, WP_003112961.1, WP_003112510.1, WP_003114397.1, WP_003102170.1, O1O_RS47280, 1131757.3.1507_21.peg, 1131757.3.2280_16.peg, 1131757.3.928_20.peg